TBepi3207 (celawson87/reverseEcology): Pentose phosphate pathway
Organism: an organism or community that the file does not name
10 reactions and 10 genes.
The model file names no subsystems; reactions are grouped by the subsystem or pathway that their identifiers have in BiGG, VMH, KEGG or MetaCyc, so a group may be only a fragment of its pathway.

- NADP + beta-D-Glucose 6-phosphate ⇌ NADPH + H+ + 6-phospho-D-glucono-1-5-lactone in the cytosol. beta-D-Glucose-6-phosphate:NADP+ 1-oxoreductase (EC 1.1.1.49), encoded by TBepi3207_CDS_252.
- H2O + 6-phospho-D-glucono-1-5-lactone → H+ + 6-Phospho-D-gluconate in the cytosol. 6-Phospho-D-glucono-1,5-lactone lactonohydrolase (EC 3.1.1.31), encoded by TBepi3207_CDS_254.
- NADP + 6-Phospho-D-gluconate → NADPH + CO2 + D-Ribulose5-phosphate in the cytosol. 6-Phospho-D-gluconate:NADP+ 2-oxidoreductase (decarboxylating) (EC 1.1.1.351, 1.1.1.44), encoded by TBepi3207_CDS_253.
- D-Ribulose5-phosphate ⇌ D-Xylulose5-phosphate in the cytosol. D-Ribulose-5-phosphate 3-epimerase (EC 5.1.3.1), encoded by TBepi3207_CDS_132.
- Glyceraldehyde3-phosphate + Sedoheptulose7-phosphate ⇌ ribose-5-phosphate + D-Xylulose5-phosphate in the cytosol. Sedoheptulose-7-phosphate:D-glyceraldehyde-3-phosphate (EC 2.2.1.1), encoded by TBepi3207_CDS_202.
- ribose-5-phosphate ⇌ D-Ribulose5-phosphate in the cytosol. D-Ribose-5-phosphate ketol-isomerase (EC 5.3.1.6), encoded by TBepi3207_CDS_590.
- GLCN → H2O + 2-keto-3-deoxygluconate in the cytosol. D-gluconate hydro-lyase (EC 4.2.1.140, 4.2.1.39), encoded by TBepi3207_CDS_682.
- ATP + 2-keto-3-deoxygluconate ⇌ ADP + 2-Keto-3-deoxy-6-phosphogluconate in the cytosol. ATP:2-dehydro-3-deoxy-D-gluconate 6-phosphotransferase (EC 2.7.1.178, 2.7.1.45), encoded by TBepi3207_CDS_684.
- deoxyribose-5-phosphate ⇌ Acetaldehyde + Glyceraldehyde3-phosphate in the cytosol. 2-Deoxy-D-ribose-5-phosphate acetaldehyde-lyase (EC 4.1.2.4), encoded by TBepi3207_CDS_1025.
- Glyceraldehyde3-phosphate + Sedoheptulose7-phosphate ⇌ D-fructose-6-phosphate + D-Erythrose4-phosphate in the cytosol. Sedoheptulose-7-phosphate:D-glyceraldehyde-3-phosphate (EC 2.2.1.2), encoded by TBepi3207_CDS_203.